D-Alanine metabolism in an organism or community that the file does not name
Subsystem of bin46.fa_assembly.RAST.mdl (vicru93/Community-scale-metabolic-modelling-in-AD), a genome-scale metabolic model of an organism or community that the file does not name. It holds 3 reactions and 6 genes.
The model file names no subsystems; reactions are grouped by the subsystem or pathway that their identifiers have in BiGG, VMH, KEGG or MetaCyc, so a group may be only a fragment of its pathway.

1. alanine racemase (rxn00283_c0), EC 5.1.1.1
   L-Alanine <-> D-Alanine  (cytosol)
   Genes: bin46.fa_assembly.RAST.CDS.198_mRNA and bin46.fa_assembly.RAST.CDS.198

2. D-AlanineD-Alanine ligase (ADP-forming) (rxn00851_c0), EC 6.3.2.4
   ATP + 2 D-Alanine -> ADP + Phosphate + H+ + Ala-Ala  (cytosol)
   Genes: bin46.fa_assembly.RAST.CDS.1974_mRNA and bin46.fa_assembly.RAST.CDS.93_mRNA and bin46.fa_assembly.RAST.CDS.1974 and bin46.fa_assembly.RAST.CDS.93

3. D-Alanine:2-oxoglutarate aminotransferase (rxn00849_c0), EC 2.6.1.21
   Pyruvate + D-Glutamate -> 2-Oxoglutarate + D-Alanine  (cytosol)

Genes: bin46.fa_assembly.RAST.CDS.198_mRNA, bin46.fa_assembly.RAST.CDS.198, bin46.fa_assembly.RAST.CDS.1974_mRNA, bin46.fa_assembly.RAST.CDS.93_mRNA, bin46.fa_assembly.RAST.CDS.1974, bin46.fa_assembly.RAST.CDS.93